One subsystem of NP_bin_25_pep (JianfengLiu1/Biohydrogen_GEMs_iMeta), a genome-scale metabolic model of an organism or community that the file does not name: 3 reactions and 3 genes.
The model file names no subsystems; reactions are grouped by the subsystem or pathway that their identifiers have in BiGG, VMH, KEGG or MetaCyc, so a group may be only a fragment of its pathway.

1. Gluconokinase
   ATP + D-Gluconate → 6-Phospho-D-gluconate + ADP + H+  (cytosol)
   Genes: NP_bin_25_GM000714

2. Aldose 1-epimerase, EC 5.1.3.3
   Alpha D-glucose ⇌ D-Glucose  (cytosol)
   Genes: NP_bin_25_GM001184
   MetaNetX MNXR137960

3. Phosphoglycolate phosphatase
   2-Phosphoglycolate + H2O → Glycolate + Phosphate  (cytosol)
   Genes: NP_bin_25_GM000156

Genes: NP_bin_25_GM000714, NP_bin_25_GM001184, NP_bin_25_GM000156

Subsystem: Carbohydrate Metabolism